Inositol phosphate metabolism in Saccharomyces cerevisiae S288C
Subsystem of Model Exported from COBRA Toolbox (hongzhonglu/yeast_GEM_multi_omics_analysis), a genome-scale metabolic model of Saccharomyces cerevisiae S288C. It holds 110 reactions and 15 genes.

1. 4PP-IP5 depyrophosphorylation to IP6 (r_0073)
   4-diphospho-1D-myo-inositol pentakisphosphate + H2O -> H+ + myo-inositol hexakisphosphate + phosphate  (cytoplasm)
   Genes: VIP1 or DDP1
   Note: model.S(601,56) curated (PR #222) | rxnDirection curated (PR #227)

2. 5-diphosphoinositol-1,2,3,4,6-pentakisphosphate diphosphohydrolase (r_0082)
   5-diphospho-1D-myo-inositol pentakisphosphate + H2O -> H+ + myo-inositol hexakisphosphate + phosphate  (cytoplasm)
   Genes: DDP1
   Note: model.S(601,65) curated (PR #222)

3. 5PP-IP5 pyrophosphorylation to 4,5-PP2-IP4 (r_0088)
   5-diphospho-1D-myo-inositol pentakisphosphate + 2 H+ + phosphate <-> 4,5-bis(diphospho)-1D-myo-inositol tetrakisphosphate + H2O  (cytoplasm)
   Genes: VIP1

4. 5PP-IP5 pyrophosphorylation to 5,6-PP2-IP4 (r_0089)
   5-diphospho-1D-myo-inositol pentakisphosphate + 2 H+ + phosphate <-> 5,6-bis(diphospho)-1D-myo-inositol tetrakisphosphate + H2O  (cytoplasm)
   Genes: VIP1

5. diphosphoinositol-1,3,4,6-tetrakisphosphate diphosphohydrolase (r_0357)
   5,6-bis(diphospho)-1D-myo-inositol tetrakisphosphate + 3 H2O -> 3 H+ + myo-inositol 1,3,4,5,6-pentakisphosphate + 3 phosphate  (cytoplasm)
   Genes: DDP1
   Note: model.S(601,314) curated (PR #222)

6. 6PP-IP5 depyrophosphorylation to IP6 (r_0092)
   6-diphospho-1D-myo-inositol pentakisphosphate + H2O -> H+ + myo-inositol hexakisphosphate + phosphate  (cytoplasm)
   Genes: VIP1 or DDP1
   Note: model.S(601,75) curated (PR #222) | rxnDirection curated (PR #227)

7. inositol-1,4,5-triphosphate 6-kinase, nucleus (r_0574)
   1D-myo-inositol 1,4,5-trisphosphate + ATP -> 1D-myo-inositol 1,4,5,6-tetrakisphosphate + ADP + H+  (cytoplasm)
   Genes: ARG82
   Note: model.S(607,459) curated (PR #222)

8. inositol-1,4,5,6- tetrakisphosphate 3-kinase, nucleus (r_0573)
   1D-myo-inositol 1,4,5,6-tetrakisphosphate + ATP -> ADP + H+ + myo-inositol 1,3,4,5,6-pentakisphosphate  (cytoplasm)
   Genes: ARG82
   Note: model.S(607,458) curated (PR #222)

9. inositol-1,4,5-trisphosphate 3-kinase, nucleus (r_0575)
   1D-myo-inositol 1,4,5-trisphosphate + ATP -> 1D-myo-inositol 1,3,4,5-tetrakisphosphate + ADP + H+  (cytoplasm)
   Genes: ARG82
   Note: model.S(607,460) curated (PR #222)

10. inositol-1,3,4,5-triphosphate 6-kinase, nucleus (r_0572)
   1D-myo-inositol 1,3,4,5-tetrakisphosphate + ATP -> ADP + H+ + myo-inositol 1,3,4,5,6-pentakisphosphate  (cytoplasm)
   Genes: ARG82
   Note: model.S(607,457) curated (PR #222)

11. myo-inositol-1-phosphate synthase (r_0758)
   D-glucose 6-phosphate -> 1D-myo-inositol 1-phosphate  (cytoplasm)
   Genes: INO1

12. myo-inositol 1-phosphatase (r_0757)
   1D-myo-inositol 1-phosphate + H2O -> myo-inositol + phosphate  (cytoplasm)
   Genes: INM2 or INM1

13. PI synthase (1-16:0, 2-16:1), ER membrane (r_2454)
   CDP-diacylglycerol (1-16:0, 2-16:1) + myo-inositol -> 2 H+ + CMP + 1-phosphatidyl-1D-myo-inositol (1-16:0, 2-16:1)  (cytoplasm)
   Genes: PIS1
   Note: model.S(1281,1146) curated (PR #222)

14. PI synthase (1-16:1, 2-16:1), ER membrane (r_2455)
   CDP-diacylglycerol (1-16:1, 2-16:1) + myo-inositol -> 2 H+ + CMP + 1-phosphatidyl-1D-myo-inositol (1-16:1, 2-16:1)  (cytoplasm)
   Genes: PIS1
   Note: model.S(1281,1147) curated (PR #222)

15. PI synthase (1-18:0, 2-16:1), ER membrane (r_2456)
   CDP-diacylglycerol (1-18:0, 2-16:1) + myo-inositol -> 2 H+ + CMP + 1-phosphatidyl-1D-myo-inositol (1-18:0, 2-16:1)  (cytoplasm)
   Genes: PIS1
   Note: model.S(1281,1148) curated (PR #222)

16. PI synthase (1-18:1, 2-16:1), ER membrane (r_2457)
   CDP-diacylglycerol (1-18:1, 2-16:1) + myo-inositol -> 2 H+ + CMP + 1-phosphatidyl-1D-myo-inositol (1-18:1, 2-16:1)  (cytoplasm)
   Genes: PIS1
   Note: model.S(1281,1149) curated (PR #222)

17. PI synthase (1-16:0, 2-18:1), ER membrane (r_2458)
   CDP-diacylglycerol (1-16:0, 2-18:1) + myo-inositol -> 2 H+ + CMP + 1-phosphatidyl-1D-myo-inositol (1-16:0, 2-18:1)  (cytoplasm)
   Genes: PIS1
   Note: model.S(1281,1150) curated (PR #222)

18. PI synthase (1-16:1, 2-18:1), ER membrane (r_2459)
   CDP-diacylglycerol (1-16:1, 2-18:1) + myo-inositol -> 2 H+ + CMP + 1-phosphatidyl-1D-myo-inositol (1-16:1, 2-18:1)  (cytoplasm)
   Genes: PIS1
   Note: model.S(1281,1151) curated (PR #222)

19. PI synthase (1-18:0, 2-18:1), ER membrane (r_2460)
   CDP-diacylglycerol (1-18:0, 2-18:1) + myo-inositol -> 2 H+ + CMP + 1-phosphatidyl-1D-myo-inositol (1-18:0, 2-18:1)  (cytoplasm)
   Genes: PIS1
   Note: model.S(1281,1152) curated (PR #222)

20. PI synthase (1-18:1, 2-18:1), ER membrane (r_2461)
   CDP-diacylglycerol (1-18:1, 2-18:1) + myo-inositol -> 2 H+ + CMP + 1-phosphatidyl-1D-myo-inositol (1-18:1, 2-18:1)  (cytoplasm)
   Genes: PIS1
   Note: model.S(1281,1153) curated (PR #222)

21. phosphatidylinositol 4-kinase (1-16:0, 2-16:1), vacuolar membrane (r_2828)
   H+ + 1-phosphatidyl-1D-myo-inositol (1-16:0, 2-16:1) + ATP -> ADP + 1-phosphatidyl-1D-myo-inositol 4-phosphate (1-16:0, 2-16:1)  (cytoplasm)
   Genes: LSB6
   Note: model.S(1658,1512) curated (PR #222)

22. phosphatidylinositol 4-kinase (1-16:1, 2-16:1), vacuolar membrane (r_2829)
   H+ + ATP + 1-phosphatidyl-1D-myo-inositol (1-16:1, 2-16:1) -> ADP + 1-phosphatidyl-1D-myo-inositol 4-phosphate (1-16:1, 2-16:1)  (cytoplasm)
   Genes: LSB6
   Note: model.S(1658,1513) curated (PR #222)

23. phosphatidylinositol 4-kinase (1-18:0, 2-16:1), vacuolar membrane (r_2830)
   H+ + ATP + 1-phosphatidyl-1D-myo-inositol (1-18:0, 2-16:1) -> ADP + 1-phosphatidyl-1D-myo-inositol 4-phosphate (1-18:0, 2-16:1)  (cytoplasm)
   Genes: LSB6
   Note: model.S(1658,1514) curated (PR #222)

24. phosphatidylinositol 4-kinase (1-18:1, 2-16:1), vacuolar membrane (r_2831)
   H+ + ATP + 1-phosphatidyl-1D-myo-inositol (1-18:1, 2-16:1) -> ADP + 1-phosphatidyl-1D-myo-inositol 4-phosphate (1-18:1, 2-16:1)  (cytoplasm)
   Genes: LSB6
   Note: model.S(1658,1515) curated (PR #222)

25. phosphatidylinositol 4-kinase (1-16:0, 2-18:1), vacuolar membrane (r_2832)
   H+ + ATP + 1-phosphatidyl-1D-myo-inositol (1-16:0, 2-18:1) -> ADP + 1-phosphatidyl-1D-myo-inositol 4-phosphate (1-16:0, 2-18:1)  (cytoplasm)
   Genes: LSB6
   Note: model.S(1658,1516) curated (PR #222)

26. phosphatidylinositol 4-kinase (1-16:1, 2-18:1), vacuolar membrane (r_2833)
   H+ + ATP + 1-phosphatidyl-1D-myo-inositol (1-16:1, 2-18:1) -> ADP + 1-phosphatidyl-1D-myo-inositol 4-phosphate (1-16:1, 2-18:1)  (cytoplasm)
   Genes: LSB6
   Note: model.S(1658,1517) curated (PR #222)

27. phosphatidylinositol 4-kinase (1-18:0, 2-18:1), vacuolar membrane (r_2834)
   H+ + ATP + 1-phosphatidyl-1D-myo-inositol (1-18:0, 2-18:1) -> ADP + 1-phosphatidyl-1D-myo-inositol 4-phosphate (1-18:0, 2-18:1)  (cytoplasm)
   Genes: LSB6
   Note: model.S(1658,1518) curated (PR #222)

28. phosphatidylinositol 4-kinase (1-18:1, 2-18:1), vacuolar membrane (r_2835)
   H+ + ATP + 1-phosphatidyl-1D-myo-inositol (1-18:1, 2-18:1) -> ADP + 1-phosphatidyl-1D-myo-inositol 4-phosphate (1-18:1, 2-18:1)  (cytoplasm)
   Genes: LSB6
   Note: model.S(1658,1519) curated (PR #222)

29. PI 3-P 5-kinase (1-16:0, 2-16:1), vacuolar membrane (r_2876)
   H+ + ATP + 1-phosphatidyl-1D-myo-inositol 3-phosphate (1-16:0, 2-16:1) -> ADP + 1-phosphatidyl-1D-myo-inositol 3,5-bisphosphate (1-16:0, 2-16:1)  (cytoplasm)
   Genes: FAB1
   Note: model.S(1658,1560) curated (PR #222)

30. PI 3-P 5-kinase (1-16:1, 2-16:1), vacuolar membrane (r_2877)
   H+ + ATP + 1-phosphatidyl-1D-myo-inositol 3-phosphate (1-16:1, 2-16:1) -> ADP + 1-phosphatidyl-1D-myo-inositol 3,5-bisphosphate (1-16:1, 2-16:1)  (cytoplasm)
   Genes: FAB1
   Note: model.S(1658,1561) curated (PR #222)

31. PI 3-P 5-kinase (1-18:0, 2-16:1), vacuolar membrane (r_2878)
   H+ + ATP + 1-phosphatidyl-1D-myo-inositol 3-phosphate (1-18:0, 2-16:1) -> ADP + 1-phosphatidyl-1D-myo-inositol 3,5-bisphosphate (1-18:0, 2-16:1)  (cytoplasm)
   Genes: FAB1
   Note: model.S(1658,1562) curated (PR #222)

32. PI 3-P 5-kinase (1-18:1, 2-16:1), vacuolar membrane (r_2879)
   H+ + ATP + 1-phosphatidyl-1D-myo-inositol 3-phosphate (1-18:1, 2-16:1) -> ADP + 1-phosphatidyl-1D-myo-inositol 3,5-bisphosphate (1-18:1, 2-16:1)  (cytoplasm)
   Genes: FAB1
   Note: model.S(1658,1563) curated (PR #222)

33. PI 3-P 5-kinase (1-16:0, 2-18:1), vacuolar membrane (r_2880)
   H+ + ATP + 1-phosphatidyl-1D-myo-inositol 3-phosphate (1-16:0, 2-18:1) -> ADP + 1-phosphatidyl-1D-myo-inositol 3,5-bisphosphate (1-16:0, 2-18:1)  (cytoplasm)
   Genes: FAB1
   Note: model.S(1658,1564) curated (PR #222)

34. PI 3-P 5-kinase (1-16:1, 2-18:1), vacuolar membrane (r_2881)
   H+ + ATP + 1-phosphatidyl-1D-myo-inositol 3-phosphate (1-16:1, 2-18:1) -> ADP + 1-phosphatidyl-1D-myo-inositol 3,5-bisphosphate (1-16:1, 2-18:1)  (cytoplasm)
   Genes: FAB1
   Note: model.S(1658,1565) curated (PR #222)

35. PI 3-P 5-kinase (1-18:0, 2-18:1), vacuolar membrane (r_2882)
   H+ + ATP + 1-phosphatidyl-1D-myo-inositol 3-phosphate (1-18:0, 2-18:1) -> ADP + 1-phosphatidyl-1D-myo-inositol 3,5-bisphosphate (1-18:0, 2-18:1)  (cytoplasm)
   Genes: FAB1
   Note: model.S(1658,1566) curated (PR #222)

36. PI 3-P 5-kinase (1-18:1, 2-18:1), vacuolar membrane (r_2883)
   H+ + ATP + 1-phosphatidyl-1D-myo-inositol 3-phosphate (1-18:1, 2-18:1) -> ADP + 1-phosphatidyl-1D-myo-inositol 3,5-bisphosphate (1-18:1, 2-18:1)  (cytoplasm)
   Genes: FAB1
   Note: model.S(1658,1567) curated (PR #222)

37. PI 3,5-P2 phosphatase (1-16:0, 2-16:1), cell envelope (r_3176)
   H2O + 1-phosphatidyl-1D-myo-inositol 3,5-bisphosphate (1-16:0, 2-16:1) -> 2 H+ + 1-phosphatidyl-1D-myo-inositol 3-phosphate (1-16:0, 2-16:1) + phosphate  (cytoplasm)
   Genes: INP52 or INP53
   Note: model.S(600,1850) curated (PR #222)

38. PI 3-P phosphatase (1-16:0, 2-16:1), cell envelope (r_3112)
   H2O + 1-phosphatidyl-1D-myo-inositol 3-phosphate (1-16:0, 2-16:1) -> 2 H+ + 1-phosphatidyl-1D-myo-inositol (1-16:0, 2-16:1) + phosphate  (cytoplasm)
   Genes: INP52 or INP53
   Note: model.S(600,1786) curated (PR #222)

39. phosphatidylinositol 4-kinase (1-16:0, 2-16:1), cell envelope (r_2820)
   H+ + ATP + 1-phosphatidyl-1D-myo-inositol (1-16:0, 2-16:1) -> ADP + 1-phosphatidyl-1D-myo-inositol 4-phosphate (1-16:0, 2-16:1)  (cytoplasm)
   Genes: LSB6 or STT4
   Note: model.S(600,1504) curated (PR #222)

40. PI 4-P phosphatase (1-16:0, 2-16:1), cell envelope (r_3144)
   1-phosphatidyl-1D-myo-inositol 4-phosphate (1-16:0, 2-16:1) + H2O -> 2 H+ + 1-phosphatidyl-1D-myo-inositol (1-16:0, 2-16:1) + phosphate  (cytoplasm)
   Genes: INP52 or INP53
   Note: model.S(600,1818) curated (PR #222)

41. PI 3,5-P2 phosphatase (1-16:1, 2-16:1), cell envelope (r_3177)
   H2O + 1-phosphatidyl-1D-myo-inositol 3,5-bisphosphate (1-16:1, 2-16:1) -> 2 H+ + phosphate + 1-phosphatidyl-1D-myo-inositol 3-phosphate (1-16:1, 2-16:1)  (cytoplasm)
   Genes: INP52 or INP53
   Note: model.S(600,1851) curated (PR #222)

42. PI 3-P phosphatase (1-16:1, 2-16:1), cell envelope (r_3113)
   H2O + 1-phosphatidyl-1D-myo-inositol 3-phosphate (1-16:1, 2-16:1) -> 2 H+ + 1-phosphatidyl-1D-myo-inositol (1-16:1, 2-16:1) + phosphate  (cytoplasm)
   Genes: INP52 or INP53
   Note: model.S(600,1787) curated (PR #222)

43. phosphatidylinositol 4-kinase (1-16:1, 2-16:1), cell envelope (r_2821)
   H+ + ATP + 1-phosphatidyl-1D-myo-inositol (1-16:1, 2-16:1) -> ADP + 1-phosphatidyl-1D-myo-inositol 4-phosphate (1-16:1, 2-16:1)  (cytoplasm)
   Genes: LSB6 or STT4
   Note: model.S(600,1505) curated (PR #222)

44. PI 4-P 5-kinase (1-16:1, 2-16:1), cell envelope (r_2869)
   H+ + ATP + 1-phosphatidyl-1D-myo-inositol 4-phosphate (1-16:1, 2-16:1) -> ADP + 1-phosphatidyl-1D-myo-inositol 4,5-bisphosphate (1-16:1, 2-16:1)  (cytoplasm)
   Genes: MSS4
   Note: model.S(600,1553) curated (PR #222)

45. PI 4,5-P2 phosphatase (1-16:1, 2-16:1), cell envelope (r_3193)
   1-phosphatidyl-1D-myo-inositol 4,5-bisphosphate (1-16:1, 2-16:1) + H2O -> 2 H+ + 1-phosphatidyl-1D-myo-inositol 4-phosphate (1-16:1, 2-16:1) + phosphate  (cytoplasm)
   Genes: INP51 or INP52 or INP53
   Note: model.S(600,1867) curated (PR #222)

46. PI 4-P phosphatase (1-16:1, 2-16:1), cell envelope (r_3145)
   1-phosphatidyl-1D-myo-inositol 4-phosphate (1-16:1, 2-16:1) + H2O -> 2 H+ + 1-phosphatidyl-1D-myo-inositol (1-16:1, 2-16:1) + phosphate  (cytoplasm)
   Genes: INP52 or INP53
   Note: model.S(600,1819) curated (PR #222)

47. PI 3,5-P2 phosphatase (1-18:0, 2-16:1), cell envelope (r_3178)
   H2O + 1-phosphatidyl-1D-myo-inositol 3,5-bisphosphate (1-18:0, 2-16:1) -> 2 H+ + phosphate + 1-phosphatidyl-1D-myo-inositol 3-phosphate (1-18:0, 2-16:1)  (cytoplasm)
   Genes: INP52 or INP53
   Note: model.S(600,1852) curated (PR #222)

48. PI 3-P phosphatase (1-18:0, 2-16:1), cell envelope (r_3114)
   H2O + 1-phosphatidyl-1D-myo-inositol 3-phosphate (1-18:0, 2-16:1) -> 2 H+ + 1-phosphatidyl-1D-myo-inositol (1-18:0, 2-16:1) + phosphate  (cytoplasm)
   Genes: INP52 or INP53
   Note: model.S(600,1788) curated (PR #222)

49. phosphatidylinositol 4-kinase (1-18:0, 2-16:1), cell envelope (r_2822)
   H+ + ATP + 1-phosphatidyl-1D-myo-inositol (1-18:0, 2-16:1) -> ADP + 1-phosphatidyl-1D-myo-inositol 4-phosphate (1-18:0, 2-16:1)  (cytoplasm)
   Genes: LSB6 or STT4
   Note: model.S(600,1506) curated (PR #222)

50. PI 4-P 5-kinase (1-18:0, 2-16:1), cell envelope (r_2870)
   H+ + ATP + 1-phosphatidyl-1D-myo-inositol 4-phosphate (1-18:0, 2-16:1) -> ADP + 1-phosphatidyl-1D-myo-inositol 4,5-bisphosphate (1-18:0, 2-16:1)  (cytoplasm)
   Genes: MSS4
   Note: model.S(600,1554) curated (PR #222)

51. PI 4,5-P2 phosphatase (1-18:0, 2-16:1), cell envelope (r_3194)
   1-phosphatidyl-1D-myo-inositol 4,5-bisphosphate (1-18:0, 2-16:1) + H2O -> 2 H+ + 1-phosphatidyl-1D-myo-inositol 4-phosphate (1-18:0, 2-16:1) + phosphate  (cytoplasm)
   Genes: INP51 or INP52 or INP53
   Note: model.S(600,1868) curated (PR #222)

52. PI 4-P phosphatase (1-18:0, 2-16:1), cell envelope (r_3146)
   1-phosphatidyl-1D-myo-inositol 4-phosphate (1-18:0, 2-16:1) + H2O -> 2 H+ + 1-phosphatidyl-1D-myo-inositol (1-18:0, 2-16:1) + phosphate  (cytoplasm)
   Genes: INP52 or INP53
   Note: model.S(600,1820) curated (PR #222)

53. PI 3,5-P2 phosphatase (1-18:1, 2-16:1), cell envelope (r_3179)
   H2O + 1-phosphatidyl-1D-myo-inositol 3,5-bisphosphate (1-18:1, 2-16:1) -> 2 H+ + phosphate + 1-phosphatidyl-1D-myo-inositol 3-phosphate (1-18:1, 2-16:1)  (cytoplasm)
   Genes: INP52 or INP53
   Note: model.S(600,1853) curated (PR #222)

54. PI 3-P phosphatase (1-18:1, 2-16:1), cell envelope (r_3115)
   H2O + 1-phosphatidyl-1D-myo-inositol 3-phosphate (1-18:1, 2-16:1) -> 2 H+ + 1-phosphatidyl-1D-myo-inositol (1-18:1, 2-16:1) + phosphate  (cytoplasm)
   Genes: INP52 or INP53
   Note: model.S(600,1789) curated (PR #222)

55. phosphatidylinositol 4-kinase (1-18:1, 2-16:1), cell envelope (r_2823)
   H+ + ATP + 1-phosphatidyl-1D-myo-inositol (1-18:1, 2-16:1) -> ADP + 1-phosphatidyl-1D-myo-inositol 4-phosphate (1-18:1, 2-16:1)  (cytoplasm)
   Genes: LSB6 or STT4
   Note: model.S(600,1507) curated (PR #222)

56. PI 4-P phosphatase (1-18:1, 2-16:1), cell envelope (r_3147)
   1-phosphatidyl-1D-myo-inositol 4-phosphate (1-18:1, 2-16:1) + H2O -> 2 H+ + 1-phosphatidyl-1D-myo-inositol (1-18:1, 2-16:1) + phosphate  (cytoplasm)
   Genes: INP52 or INP53
   Note: model.S(600,1821) curated (PR #222)

57. PI 3,5-P2 phosphatase (1-16:0, 2-18:1), cell envelope (r_3180)
   H2O + 1-phosphatidyl-1D-myo-inositol 3,5-bisphosphate (1-16:0, 2-18:1) -> 2 H+ + phosphate + 1-phosphatidyl-1D-myo-inositol 3-phosphate (1-16:0, 2-18:1)  (cytoplasm)
   Genes: INP52 or INP53
   Note: model.S(600,1854) curated (PR #222)

58. PI 3-P phosphatase (1-16:0, 2-18:1), cell envelope (r_3116)
   H2O + 1-phosphatidyl-1D-myo-inositol 3-phosphate (1-16:0, 2-18:1) -> 2 H+ + 1-phosphatidyl-1D-myo-inositol (1-16:0, 2-18:1) + phosphate  (cytoplasm)
   Genes: INP52 or INP53
   Note: model.S(600,1790) curated (PR #222)

59. phosphatidylinositol 4-kinase (1-16:0, 2-18:1), cell envelope (r_2824)
   H+ + ATP + 1-phosphatidyl-1D-myo-inositol (1-16:0, 2-18:1) -> ADP + 1-phosphatidyl-1D-myo-inositol 4-phosphate (1-16:0, 2-18:1)  (cytoplasm)
   Genes: LSB6 or STT4
   Note: model.S(600,1508) curated (PR #222)

60. PI 4-P phosphatase (1-16:0, 2-18:1), cell envelope (r_3148)
   1-phosphatidyl-1D-myo-inositol 4-phosphate (1-16:0, 2-18:1) + H2O -> 2 H+ + 1-phosphatidyl-1D-myo-inositol (1-16:0, 2-18:1) + phosphate  (cytoplasm)
   Genes: INP52 or INP53
   Note: model.S(600,1822) curated (PR #222)

61. PI 3,5-P2 phosphatase (1-16:1, 2-18:1), cell envelope (r_3181)
   H2O + 1-phosphatidyl-1D-myo-inositol 3,5-bisphosphate (1-16:1, 2-18:1) -> 2 H+ + phosphate + 1-phosphatidyl-1D-myo-inositol 3-phosphate (1-16:1, 2-18:1)  (cytoplasm)
   Genes: INP52 or INP53
   Note: model.S(600,1855) curated (PR #222)

62. PI 3-P phosphatase (1-16:1, 2-18:1), cell envelope (r_3117)
   H2O + 1-phosphatidyl-1D-myo-inositol 3-phosphate (1-16:1, 2-18:1) -> 2 H+ + 1-phosphatidyl-1D-myo-inositol (1-16:1, 2-18:1) + phosphate  (cytoplasm)
   Genes: INP52 or INP53
   Note: model.S(600,1791) curated (PR #222)

63. phosphatidylinositol 4-kinase (1-16:1, 2-18:1), cell envelope (r_2825)
   H+ + ATP + 1-phosphatidyl-1D-myo-inositol (1-16:1, 2-18:1) -> ADP + 1-phosphatidyl-1D-myo-inositol 4-phosphate (1-16:1, 2-18:1)  (cytoplasm)
   Genes: LSB6 or STT4
   Note: model.S(600,1509) curated (PR #222)

64. PI 4-P phosphatase (1-16:1, 2-18:1), cell envelope (r_3149)
   1-phosphatidyl-1D-myo-inositol 4-phosphate (1-16:1, 2-18:1) + H2O -> 2 H+ + 1-phosphatidyl-1D-myo-inositol (1-16:1, 2-18:1) + phosphate  (cytoplasm)
   Genes: INP52 or INP53
   Note: model.S(600,1823) curated (PR #222)

65. PI 3,5-P2 phosphatase (1-18:0, 2-18:1), cell envelope (r_3182)
   H2O + 1-phosphatidyl-1D-myo-inositol 3,5-bisphosphate (1-18:0, 2-18:1) -> 2 H+ + phosphate + 1-phosphatidyl-1D-myo-inositol 3-phosphate (1-18:0, 2-18:1)  (cytoplasm)
   Genes: INP52 or INP53
   Note: model.S(600,1856) curated (PR #222)

66. PI 3-P phosphatase (1-18:0, 2-18:1), cell envelope (r_3118)
   H2O + 1-phosphatidyl-1D-myo-inositol 3-phosphate (1-18:0, 2-18:1) -> 2 H+ + 1-phosphatidyl-1D-myo-inositol (1-18:0, 2-18:1) + phosphate  (cytoplasm)
   Genes: INP52 or INP53
   Note: model.S(600,1792) curated (PR #222)

67. phosphatidylinositol 4-kinase (1-18:0, 2-18:1), cell envelope (r_2826)
   H+ + ATP + 1-phosphatidyl-1D-myo-inositol (1-18:0, 2-18:1) -> ADP + 1-phosphatidyl-1D-myo-inositol 4-phosphate (1-18:0, 2-18:1)  (cytoplasm)
   Genes: LSB6 or STT4
   Note: model.S(600,1510) curated (PR #222)

68. PI 4-P phosphatase (1-18:0, 2-18:1), cell envelope (r_3150)
   1-phosphatidyl-1D-myo-inositol 4-phosphate (1-18:0, 2-18:1) + H2O -> 2 H+ + 1-phosphatidyl-1D-myo-inositol (1-18:0, 2-18:1) + phosphate  (cytoplasm)
   Genes: INP52 or INP53
   Note: model.S(600,1824) curated (PR #222)

69. PI 3,5-P2 phosphatase (1-18:1, 2-18:1), cell envelope (r_3183)
   H2O + 1-phosphatidyl-1D-myo-inositol 3,5-bisphosphate (1-18:1, 2-18:1) -> 2 H+ + phosphate + 1-phosphatidyl-1D-myo-inositol 3-phosphate (1-18:1, 2-18:1)  (cytoplasm)
   Genes: INP52 or INP53
   Note: model.S(600,1857) curated (PR #222)

70. PI 3-P phosphatase (1-18:1, 2-18:1), cell envelope (r_3119)
   H2O + 1-phosphatidyl-1D-myo-inositol 3-phosphate (1-18:1, 2-18:1) -> 2 H+ + 1-phosphatidyl-1D-myo-inositol (1-18:1, 2-18:1) + phosphate  (cytoplasm)
   Genes: INP52 or INP53
   Note: model.S(600,1793) curated (PR #222)

71. phosphatidylinositol 4-kinase (1-18:1, 2-18:1), cell envelope (r_2827)
   H+ + ATP + 1-phosphatidyl-1D-myo-inositol (1-18:1, 2-18:1) -> ADP + 1-phosphatidyl-1D-myo-inositol 4-phosphate (1-18:1, 2-18:1)  (cytoplasm)
   Genes: LSB6 or STT4
   Note: model.S(600,1511) curated (PR #222)

72. PI 4-P phosphatase (1-18:1, 2-18:1), cell envelope (r_3151)
   1-phosphatidyl-1D-myo-inositol 4-phosphate (1-18:1, 2-18:1) + H2O -> 2 H+ + 1-phosphatidyl-1D-myo-inositol (1-18:1, 2-18:1) + phosphate  (cytoplasm)
   Genes: INP52 or INP53
   Note: model.S(600,1825) curated (PR #222)

73. PI 3,5-P2 phosphatase (1-16:0, 2-16:1), cytoplasm (r_3184)
   H2O + 1-phosphatidyl-1D-myo-inositol 3,5-bisphosphate (1-16:0, 2-16:1) -> 2 H+ + phosphate + 1-phosphatidyl-1D-myo-inositol 3-phosphate (1-16:0, 2-16:1)  (cytoplasm)
   Genes: INP52 or INP53
   Note: model.S(601,1858) curated (PR #222)

74. PI 3-P phosphatase (1-16:0, 2-16:1), cytoplasm (r_3120)
   H2O + 1-phosphatidyl-1D-myo-inositol 3-phosphate (1-16:0, 2-16:1) -> 2 H+ + phosphate + 1-phosphatidyl-1D-myo-inositol (1-16:0, 2-16:1)  (cytoplasm)
   Genes: YMR1 or INP52 or INP53
   Note: model.S(601,1794) curated (PR #222)

75. PI 3,5-P2 phosphatase (1-16:1, 2-16:1), cytoplasm (r_3185)
   H2O + 1-phosphatidyl-1D-myo-inositol 3,5-bisphosphate (1-16:1, 2-16:1) -> 2 H+ + phosphate + 1-phosphatidyl-1D-myo-inositol 3-phosphate (1-16:1, 2-16:1)  (cytoplasm)
   Genes: INP52 or INP53
   Note: model.S(601,1859) curated (PR #222)

76. PI 3-P phosphatase (1-16:1, 2-16:1), cytoplasm (r_3121)
   H2O + 1-phosphatidyl-1D-myo-inositol 3-phosphate (1-16:1, 2-16:1) -> 2 H+ + phosphate + 1-phosphatidyl-1D-myo-inositol (1-16:1, 2-16:1)  (cytoplasm)
   Genes: YMR1 or INP52 or INP53
   Note: model.S(601,1795) curated (PR #222)

77. PI 3,5-P2 phosphatase (1-18:0, 2-16:1), cytoplasm (r_3186)
   H2O + 1-phosphatidyl-1D-myo-inositol 3,5-bisphosphate (1-18:0, 2-16:1) -> 2 H+ + phosphate + 1-phosphatidyl-1D-myo-inositol 3-phosphate (1-18:0, 2-16:1)  (cytoplasm)
   Genes: INP52 or INP53
   Note: model.S(601,1860) curated (PR #222)

78. PI 3-P phosphatase (1-18:0, 2-16:1), cytoplasm (r_3122)
   H2O + 1-phosphatidyl-1D-myo-inositol 3-phosphate (1-18:0, 2-16:1) -> 2 H+ + phosphate + 1-phosphatidyl-1D-myo-inositol (1-18:0, 2-16:1)  (cytoplasm)
   Genes: YMR1 or INP52 or INP53
   Note: model.S(601,1796) curated (PR #222)

79. PI 3,5-P2 phosphatase (1-18:1, 2-16:1), cytoplasm (r_3187)
   H2O + 1-phosphatidyl-1D-myo-inositol 3,5-bisphosphate (1-18:1, 2-16:1) -> 2 H+ + phosphate + 1-phosphatidyl-1D-myo-inositol 3-phosphate (1-18:1, 2-16:1)  (cytoplasm)
   Genes: INP52 or INP53
   Note: model.S(601,1861) curated (PR #222)

80. PI 3-P phosphatase (1-18:1, 2-16:1), cytoplasm (r_3123)
   H2O + 1-phosphatidyl-1D-myo-inositol 3-phosphate (1-18:1, 2-16:1) -> 2 H+ + phosphate + 1-phosphatidyl-1D-myo-inositol (1-18:1, 2-16:1)  (cytoplasm)
   Genes: YMR1 or INP52 or INP53
   Note: model.S(601,1797) curated (PR #222)

81. PI 3,5-P2 phosphatase (1-16:0, 2-18:1), cytoplasm (r_3188)
   H2O + 1-phosphatidyl-1D-myo-inositol 3,5-bisphosphate (1-16:0, 2-18:1) -> 2 H+ + phosphate + 1-phosphatidyl-1D-myo-inositol 3-phosphate (1-16:0, 2-18:1)  (cytoplasm)
   Genes: INP52 or INP53
   Note: model.S(601,1862) curated (PR #222)

82. PI 3-P phosphatase (1-16:0, 2-18:1), cytoplasm (r_3124)
   H2O + 1-phosphatidyl-1D-myo-inositol 3-phosphate (1-16:0, 2-18:1) -> 2 H+ + phosphate + 1-phosphatidyl-1D-myo-inositol (1-16:0, 2-18:1)  (cytoplasm)
   Genes: YMR1 or INP52 or INP53
   Note: model.S(601,1798) curated (PR #222)

83. PI 3,5-P2 phosphatase (1-16:1, 2-18:1), cytoplasm (r_3189)
   H2O + 1-phosphatidyl-1D-myo-inositol 3,5-bisphosphate (1-16:1, 2-18:1) -> 2 H+ + phosphate + 1-phosphatidyl-1D-myo-inositol 3-phosphate (1-16:1, 2-18:1)  (cytoplasm)
   Genes: INP52 or INP53
   Note: model.S(601,1863) curated (PR #222)

84. PI 3-P phosphatase (1-16:1, 2-18:1), cytoplasm (r_3125)
   H2O + 1-phosphatidyl-1D-myo-inositol 3-phosphate (1-16:1, 2-18:1) -> 2 H+ + phosphate + 1-phosphatidyl-1D-myo-inositol (1-16:1, 2-18:1)  (cytoplasm)
   Genes: YMR1 or INP52 or INP53
   Note: model.S(601,1799) curated (PR #222)

85. PI 3,5-P2 phosphatase (1-18:0, 2-18:1), cytoplasm (r_3190)
   H2O + 1-phosphatidyl-1D-myo-inositol 3,5-bisphosphate (1-18:0, 2-18:1) -> 2 H+ + phosphate + 1-phosphatidyl-1D-myo-inositol 3-phosphate (1-18:0, 2-18:1)  (cytoplasm)
   Genes: INP52 or INP53
   Note: model.S(601,1864) curated (PR #222)

86. PI 3-P phosphatase (1-18:0, 2-18:1), cytoplasm (r_3126)
   H2O + 1-phosphatidyl-1D-myo-inositol 3-phosphate (1-18:0, 2-18:1) -> 2 H+ + phosphate + 1-phosphatidyl-1D-myo-inositol (1-18:0, 2-18:1)  (cytoplasm)
   Genes: YMR1 or INP52 or INP53
   Note: model.S(601,1800) curated (PR #222)

87. PI 3,5-P2 phosphatase (1-18:1, 2-18:1), cytoplasm (r_3191)
   H2O + 1-phosphatidyl-1D-myo-inositol 3,5-bisphosphate (1-18:1, 2-18:1) -> 2 H+ + phosphate + 1-phosphatidyl-1D-myo-inositol 3-phosphate (1-18:1, 2-18:1)  (cytoplasm)
   Genes: INP52 or INP53
   Note: model.S(601,1865) curated (PR #222)

88. PI 3-P phosphatase (1-18:1, 2-18:1), cytoplasm (r_3127)
   H2O + 1-phosphatidyl-1D-myo-inositol 3-phosphate (1-18:1, 2-18:1) -> 2 H+ + phosphate + 1-phosphatidyl-1D-myo-inositol (1-18:1, 2-18:1)  (cytoplasm)
   Genes: YMR1 or INP52 or INP53
   Note: model.S(601,1801) curated (PR #222)

89. PI 4,5-P2 phosphatase (1-16:0, 2-16:1), cell envelope (r_3192)
   1-phosphatidyl-1D-myo-inositol 4,5-bisphosphate (1-16:0, 2-16:1) + H2O -> 2 H+ + 1-phosphatidyl-1D-myo-inositol 4-phosphate (1-16:0, 2-16:1) + phosphate  (cytoplasm)
   Genes: INP51 or INP52 or INP53
   Note: model.S(600,1866) curated (PR #222)

90. PI 4,5-P2 phosphatase (1-18:1, 2-16:1), cell envelope (r_3195)
   1-phosphatidyl-1D-myo-inositol 4,5-bisphosphate (1-18:1, 2-16:1) + H2O -> 2 H+ + 1-phosphatidyl-1D-myo-inositol 4-phosphate (1-18:1, 2-16:1) + phosphate  (cytoplasm)
   Genes: INP51 or INP52 or INP53
   Note: model.S(600,1869) curated (PR #222)

91. PI 4,5-P2 phosphatase (1-16:0, 2-18:1), cell envelope (r_3196)
   1-phosphatidyl-1D-myo-inositol 4,5-bisphosphate (1-16:0, 2-18:1) + H2O -> 2 H+ + 1-phosphatidyl-1D-myo-inositol 4-phosphate (1-16:0, 2-18:1) + phosphate  (cytoplasm)
   Genes: INP51 or INP52 or INP53
   Note: model.S(600,1870) curated (PR #222)

92. PI 4,5-P2 phosphatase (1-16:1, 2-18:1), cell envelope (r_3197)
   1-phosphatidyl-1D-myo-inositol 4,5-bisphosphate (1-16:1, 2-18:1) + H2O -> 2 H+ + 1-phosphatidyl-1D-myo-inositol 4-phosphate (1-16:1, 2-18:1) + phosphate  (cytoplasm)
   Genes: INP51 or INP52 or INP53
   Note: model.S(600,1871) curated (PR #222)

93. PI 4,5-P2 phosphatase (1-18:0, 2-18:1), cell envelope (r_3198)
   1-phosphatidyl-1D-myo-inositol 4,5-bisphosphate (1-18:0, 2-18:1) + H2O -> 2 H+ + 1-phosphatidyl-1D-myo-inositol 4-phosphate (1-18:0, 2-18:1) + phosphate  (cytoplasm)
   Genes: INP51 or INP52 or INP53
   Note: model.S(600,1872) curated (PR #222)

94. PI 4,5-P2 phosphatase (1-18:1, 2-18:1), cell envelope (r_3199)
   1-phosphatidyl-1D-myo-inositol 4,5-bisphosphate (1-18:1, 2-18:1) + H2O -> 2 H+ + 1-phosphatidyl-1D-myo-inositol 4-phosphate (1-18:1, 2-18:1) + phosphate  (cytoplasm)
   Genes: INP51 or INP52 or INP53
   Note: model.S(600,1873) curated (PR #222)

95. PI 4,5-P2 phosphatase (1-16:0, 2-16:1), cytoplasm (r_3200)
   H2O + 1-phosphatidyl-1D-myo-inositol 4,5-bisphosphate (1-16:0, 2-16:1) -> 2 H+ + phosphate + 1-phosphatidyl-1D-myo-inositol 4-phosphate (1-16:0, 2-16:1)  (cytoplasm)
   Genes: INP51 or INP52 or INP53
   Note: model.S(601,1874) curated (PR #222)

96. PI 4-P phosphatase (1-16:0, 2-16:1), cytoplasm (r_3152)
   H2O + 1-phosphatidyl-1D-myo-inositol 4-phosphate (1-16:0, 2-16:1) -> 2 H+ + phosphate + 1-phosphatidyl-1D-myo-inositol (1-16:0, 2-16:1)  (cytoplasm)
   Genes: INP52 or INP53
   Note: model.S(601,1826) curated (PR #222)

97. PI 4,5-P2 phosphatase (1-16:1, 2-16:1), cytoplasm (r_3201)
   H2O + 1-phosphatidyl-1D-myo-inositol 4,5-bisphosphate (1-16:1, 2-16:1) -> 2 H+ + phosphate + 1-phosphatidyl-1D-myo-inositol 4-phosphate (1-16:1, 2-16:1)  (cytoplasm)
   Genes: INP51 or INP52 or INP53
   Note: model.S(601,1875) curated (PR #222)

98. PI 4-P phosphatase (1-16:1, 2-16:1), cytoplasm (r_3153)
   H2O + 1-phosphatidyl-1D-myo-inositol 4-phosphate (1-16:1, 2-16:1) -> 2 H+ + phosphate + 1-phosphatidyl-1D-myo-inositol (1-16:1, 2-16:1)  (cytoplasm)
   Genes: INP52 or INP53
   Note: model.S(601,1827) curated (PR #222)

99. PI 4,5-P2 phosphatase (1-18:0, 2-16:1), cytoplasm (r_3202)
   H2O + 1-phosphatidyl-1D-myo-inositol 4,5-bisphosphate (1-18:0, 2-16:1) -> 2 H+ + phosphate + 1-phosphatidyl-1D-myo-inositol 4-phosphate (1-18:0, 2-16:1)  (cytoplasm)
   Genes: INP51 or INP52 or INP53
   Note: model.S(601,1876) curated (PR #222)

100. PI 4-P phosphatase (1-18:0, 2-16:1), cytoplasm (r_3154)
   H2O + 1-phosphatidyl-1D-myo-inositol 4-phosphate (1-18:0, 2-16:1) -> 2 H+ + phosphate + 1-phosphatidyl-1D-myo-inositol (1-18:0, 2-16:1)  (cytoplasm)
   Genes: INP52 or INP53
   Note: model.S(601,1828) curated (PR #222)

101. PI 4,5-P2 phosphatase (1-18:1, 2-16:1), cytoplasm (r_3203)
   H2O + 1-phosphatidyl-1D-myo-inositol 4,5-bisphosphate (1-18:1, 2-16:1) -> 2 H+ + phosphate + 1-phosphatidyl-1D-myo-inositol 4-phosphate (1-18:1, 2-16:1)  (cytoplasm)
   Genes: INP51 or INP52 or INP53
   Note: model.S(601,1877) curated (PR #222)

102. PI 4-P phosphatase (1-18:1, 2-16:1), cytoplasm (r_3155)
   H2O + 1-phosphatidyl-1D-myo-inositol 4-phosphate (1-18:1, 2-16:1) -> 2 H+ + phosphate + 1-phosphatidyl-1D-myo-inositol (1-18:1, 2-16:1)  (cytoplasm)
   Genes: INP52 or INP53
   Note: model.S(601,1829) curated (PR #222)

103. PI 4,5-P2 phosphatase (1-16:0, 2-18:1), cytoplasm (r_3204)
   H2O + 1-phosphatidyl-1D-myo-inositol 4,5-bisphosphate (1-16:0, 2-18:1) -> 2 H+ + phosphate + 1-phosphatidyl-1D-myo-inositol 4-phosphate (1-16:0, 2-18:1)  (cytoplasm)
   Genes: INP51 or INP52 or INP53
   Note: model.S(601,1878) curated (PR #222)

104. PI 4-P phosphatase (1-16:0, 2-18:1), cytoplasm (r_3156)
   H2O + 1-phosphatidyl-1D-myo-inositol 4-phosphate (1-16:0, 2-18:1) -> 2 H+ + phosphate + 1-phosphatidyl-1D-myo-inositol (1-16:0, 2-18:1)  (cytoplasm)
   Genes: INP52 or INP53
   Note: model.S(601,1830) curated (PR #222)

105. PI 4,5-P2 phosphatase (1-16:1, 2-18:1), cytoplasm (r_3205)
   H2O + 1-phosphatidyl-1D-myo-inositol 4,5-bisphosphate (1-16:1, 2-18:1) -> 2 H+ + phosphate + 1-phosphatidyl-1D-myo-inositol 4-phosphate (1-16:1, 2-18:1)  (cytoplasm)
   Genes: INP51 or INP52 or INP53
   Note: model.S(601,1879) curated (PR #222)

106. PI 4-P phosphatase (1-16:1, 2-18:1), cytoplasm (r_3157)
   H2O + 1-phosphatidyl-1D-myo-inositol 4-phosphate (1-16:1, 2-18:1) -> 2 H+ + phosphate + 1-phosphatidyl-1D-myo-inositol (1-16:1, 2-18:1)  (cytoplasm)
   Genes: INP52 or INP53
   Note: model.S(601,1831) curated (PR #222)

107. PI 4,5-P2 phosphatase (1-18:0, 2-18:1), cytoplasm (r_3206)
   H2O + 1-phosphatidyl-1D-myo-inositol 4,5-bisphosphate (1-18:0, 2-18:1) -> 2 H+ + phosphate + 1-phosphatidyl-1D-myo-inositol 4-phosphate (1-18:0, 2-18:1)  (cytoplasm)
   Genes: INP51 or INP52 or INP53
   Note: model.S(601,1880) curated (PR #222)

108. PI 4-P phosphatase (1-18:0, 2-18:1), cytoplasm (r_3158)
   H2O + 1-phosphatidyl-1D-myo-inositol 4-phosphate (1-18:0, 2-18:1) -> 2 H+ + phosphate + 1-phosphatidyl-1D-myo-inositol (1-18:0, 2-18:1)  (cytoplasm)
   Genes: INP52 or INP53
   Note: model.S(601,1832) curated (PR #222)

109. PI 4,5-P2 phosphatase (1-18:1, 2-18:1), cytoplasm (r_3207)
   H2O + 1-phosphatidyl-1D-myo-inositol 4,5-bisphosphate (1-18:1, 2-18:1) -> 2 H+ + phosphate + 1-phosphatidyl-1D-myo-inositol 4-phosphate (1-18:1, 2-18:1)  (cytoplasm)
   Genes: INP51 or INP52 or INP53
   Note: model.S(601,1881) curated (PR #222)

110. PI 4-P phosphatase (1-18:1, 2-18:1), cytoplasm (r_3159)
   H2O + 1-phosphatidyl-1D-myo-inositol 4-phosphate (1-18:1, 2-18:1) -> 2 H+ + phosphate + 1-phosphatidyl-1D-myo-inositol (1-18:1, 2-18:1)  (cytoplasm)
   Genes: INP52 or INP53
   Note: model.S(601,1833) curated (PR #222)